KBase model GCF_001698225.1: Vitamin B6 metabolism
Organism: Gordonia terrae
6 reactions and 8 genes.
The model file names no subsystems; reactions are grouped by the subsystem or pathway that their identifiers have in BiGG, VMH, KEGG or MetaCyc, so a group may be only a fragment of its pathway.

- H2O + NAD + D-Erythrose4-phosphate -> NADH + 2 H+ + 4-Phosphoerythronate in the cytosol. D-erythrose 4-phosphate:NAD+ oxidoreductase (EC 1.2.1.72), encoded by gap [BCM27_RS12180].
- H2O + O2 + Pyridoxamine phosphate -> NH3 + Pyridoxal phosphate + H2O2 in the cytosol. Pyridoxamine-5'-phosphate:oxygen oxidoreductase (deaminating) (EC 1.4.3.5), encoded by BCM27_RS00770 and pdxH [BCM27_RS06935] and BCM27_RS21510.
- H2O + 4-(Phosphonooxy)-threonine -> Phosphate + 4-Hydroxy-L-threonine in the cytosol. O-Phospho-4-hydroxy-L-threonine phospho-lyase (adding water) (EC 4.2.3.1), encoded by thrC [BCM27_RS09935].
- L-Glutamine + Glyceraldehyde3-phosphate + D-Ribulose5-phosphate -> 3 H2O + Phosphate + Pyridoxal phosphate + L-Glutamate + H+ in the cytosol. Pyridoxal 5-phosphate synthase, encoded by pdxT [BCM27_RS11840] or pdxS [BCM27_RS11815].
- 2-Oxoglutarate + 4-(Phosphonooxy)-threonine <-> L-Glutamate + 2-Oxo-3-hydroxy-4-phosphobutanoate in the cytosol. O-Phospho-4-hydroxy-L-threonine:2-oxoglutarate aminotransferase (EC 2.6.1.52), encoded by serC [BCM27_RS06915].
- O2 + Pyridoxine phosphate -> Pyridoxal phosphate + H2O2 in the cytosol. Pyridoxine 5-phosphate:oxygen oxidoreductase (deaminating) (EC 1.4.3.5), encoded by BCM27_RS00770 and pdxH [BCM27_RS06935] and BCM27_RS21510.

Genes: gap, BCM27_RS00770, pdxH, BCM27_RS21510, thrC, pdxT, pdxS, serC